One subsystem of 699034.5.PATRIC.KEGGprot.bhi (csbl/cdifficile_diet_interactions), a genome-scale metabolic model of an organism or community that the file does not name: 8 reactions and 9 genes.
The model file names no subsystems; reactions are grouped by the subsystem or pathway that their identifiers have in BiGG, VMH, KEGG or MetaCyc, so a group may be only a fragment of its pathway.
Gene identifiers with a prefix, such as thu:AC731_011185, appear to be sequence matches in KEGG and can belong to other species.

1. Udp-N-Acetylmuramoyl-L-Alanyl-D-Glutamyl-L-Lysine:Alanyl-D-Alanine Ligase (Adp-Forming), EC 6.3.2.10
   UDP-N-acetylmuramoyl-L-alanyl-D-glutamyl-L-lysine + ATP + Ala-Ala <=> UDP-N-acetylmuramoyl-L-alanyl-D-glutamyl-L-lysyl-D-alanyl-D-alanine + ADP + Phosphate + H+  (cytosol)
   Genes: thu:AC731_011185 or halk:CUU95_12670 or dsf:UWK_01734 or cdc:CD196_2496

2. Undecaprenyl-diphosphate phosphohydrolase, EC 3.6.1.27
   Bactoprenyl diphosphate + H2O => Undecaprenylphosphate + Phosphate + 2 H+  (cytosol)
   Genes: cdc:CD196_2774 or cdc:CD196_1195

3. Udpmurac(Oyl-L-Ala-D-Gamma-Glu-L-Lys-D-Ala-D-Ala):Undecaprenyl-Phosphate Phospho-N-Acetylmuramoyl-Pentapeptide-Transferase, EC 2.7.8.13
   UDPMurAc(oyl-L-Ala-D-gamma-Glu-L-Lys-D-Ala-D-Ala) + Undecaprenylphosphate <=> MurAc(oyl-L-Ala-D-gamma-Glu-L-Lys-D-Ala-D-Ala)-diphospho- undecaprenol + UMP  (cytosol)
   Genes: pdc:CDIF630_02908

4. Udp-N-Acetylmuramoyl-L-Alanyl-Gamma-D-Glutamyl-Meso-2,6-Diaminopimeloyl-D-Alanyl-D-Alanine:Undecaprenyl-Phosphate Phospho-N-Acetylmuramoyl-Pentapeptide-Transferase, EC 2.7.8.13
   Undecaprenylphosphate + UDP-N-acetylmuramoyl-L-alanyl-D-glutamyl-6-carboxy-L-lysyl-D-alanyl- D-alanine <=> Undecaprenyl-diphospho-N-acetylmuramoyl-L-alanyl-D-glutamyl-meso-2-6-diaminopimeloyl-D-alanyl-D-alanine + UMP  (cytosol)
   Genes: pdc:CDIF630_02908

5. Udp-N-Acetyl-D-Glucosamine:Undecaprenyl-Diphospho-N-Acetylmuramoyl-L-Alanyl-Gamma-D-Glutamyl-Meso-2,6-Diaminopimeloyl-D-Alanyl-D-Alanine 4-Beta-N-Acetylglucosaminlytransferase, EC 2.4.1.227
   Undecaprenyl-diphospho-N-acetylmuramoyl-L-alanyl-D-glutamyl-meso-2-6-diaminopimeloyl-D-alanyl-D-alanine + UDP-N-acetylglucosamine <=> Undecaprenyl-diphospho-N-acetylmuramoyl--N-acetylglucosamine-L-ala-D-glu-meso-2-6-diaminopimeloyl-D-ala-D-ala + UDP  (cytosol)
   Genes: lxy:O159_16300 or pdc:CDIF630_02905

6. Udp-N-Acetyl-D-Glucosamine:N-Acetyl-Alpha-D-Muramyl(Oyl-L-Ala-Gamma-D-Glu-L-Lys-D-Ala-D-Ala)-Diphosphoundecaprenol 4-Beta-N-Acetylglucosaminlytransferase, EC 2.4.1.227
   UDP-N-acetylglucosamine + MurAc(oyl-L-Ala-D-gamma-Glu-L-Lys-D-Ala-D-Ala)-diphospho- undecaprenol <=> Undecaprenyl-diphospho-N-acetylmuramoyl-(N-acetylglucosamine)-L-alanyl-gamma-D-glutamyl-L-lysyl-D-alanyl-D-alanine + UDP  (cytosol)
   Genes: lxy:O159_16300 or pdc:CDIF630_02905

7. UDP-N-acetylmuramoyl-L-alanyl-D-glutamate:L-lysine ligase, EC 6.3.2.7
   ATP + L-Lysine + UDP-N-acetylmuramoyl-L-alanyl-D-glutamate => UDP-N-acetylmuramoyl-L-alanyl-gamma-D-glutamyl-L-lysine + ADP + Phosphate + H+  (cytosol)

8. UDP-N-acetylmuramoyl-L-alanyl-D-glutamyl-L-lysine:alanyl-D-alanine, EC 6.3.2.10
   UDP-N-acetylmuramoyl-L-alanyl-gamma-D-glutamyl-L-lysine + ATP + Ala-Ala => UDPMurAc(oyl-L-Ala-D-gamma-Glu-L-Lys-D-Ala-D-Ala) + ADP + Phosphate + H+  (cytosol)

Subsystem: Peptidoglycan biosynthesis